Microbial metabolism in diverse environments - Listeria monocytogenes SLCC2755 (serotype 1/2b)
KEGG pathway lmw01120
Organism: Listeria monocytogenes SLCC2755 (serotype 1/2b) (Prokaryotes > Bacteria > Bacilli > Listeria)
Derived from the reference map by orthology, which does not show that the pathway is active here.
Class: Pathway map

Pentose phosphate pathway (Pentose phosphate cycle) (module M00004, complete in this genome):
(1) beta-D-Glucose 6-phosphate <=> D-Glucono-1,5-lactone 6-phosphate. beta-D-Glucose 6-phosphate + NADP+ <=> D-Glucono-1,5-lactone 6-phosphate + NADPH + H+ (R02736, EC 1.1.1.363, 1.1.1.49). Catalysed by glucose-6-phosphate 1-dehydrogenase: zwf (LMOSLCC2755_2031). Alternatively: beta-D-Glucose 6-phosphate + NAD+ <=> D-Glucono-1,5-lactone 6-phosphate + NADH + H+ (R10907, EC 1.1.1.363). Catalysed by glucose-6-phosphate 1-dehydrogenase: zwf.
(2) D-Glucono-1,5-lactone 6-phosphate <=> 6-Phospho-D-gluconate. D-Glucono-1,5-lactone 6-phosphate + H2O <=> 6-Phospho-D-gluconate (R02035, EC 3.1.1.31). Catalysed by 6-phosphogluconolactonase: LMOSLCC2755_0563.
(3) 6-Phospho-D-gluconate <=> D-Ribulose 5-phosphate. 6-Phospho-D-gluconate + NADP+ <=> D-Ribulose 5-phosphate + CO2 + NADPH + H+ (R01528, EC 1.1.1.44). Catalysed by 6-phosphogluconate dehydrogenase: gnd (LMOSLCC2755_1379). Alternatively: 6-Phospho-D-gluconate + NAD+ <=> D-Ribulose 5-phosphate + CO2 + NADH + H+ (R10221, EC 1.1.1.343). Catalysed by 6-phosphogluconate dehydrogenase: gnd.
(4) D-Ribulose 5-phosphate <=> D-Xylulose 5-phosphate (R01529, EC 5.1.3.1). Catalysed by ribulose-phosphate 3-epimerase: LMOSLCC2755_0498, rpe-1 (LMOSLCC2755_0504), rpe-2 (LMOSLCC2755_1879), rpe-3 (LMOSLCC2755_2679), LMOSLCC2755_2681.
(5) From the product of step 3: D-Ribulose 5-phosphate <=> D-Ribose 5-phosphate. D-Ribose 5-phosphate <=> D-Ribulose 5-phosphate (R01056, EC 5.3.1.6). Catalysed by ribose 5-phosphate isomerase A: rpiA (LMOSLCC2755_0977); ribose 5-phosphate isomerase B: rpiB-1 (LMOSLCC2755_0346), rpiB-2 (LMOSLCC2755_0497), rpiB-3 (LMOSLCC2755_2682), rpiB-4 (LMOSLCC2755_2694).
(6) D-Ribose 5-phosphate + D-Xylulose 5-phosphate <=> Sedoheptulose 7-phosphate + D-Glyceraldehyde 3-phosphate. Sedoheptulose 7-phosphate + D-Glyceraldehyde 3-phosphate <=> D-Ribose 5-phosphate + D-Xylulose 5-phosphate (R01641, EC 2.2.1.1). Catalysed by transketolase: tkt-1 (LMOSLCC2755_0343), LMOSLCC2755_1034, LMOSLCC2755_1035, tkt-2 (LMOSLCC2755_1308), tkt-3 (LMOSLCC2755_2680).
(7) Sedoheptulose 7-phosphate + D-Glyceraldehyde 3-phosphate <=> D-Erythrose 4-phosphate + D-Fructose 6-phosphate (R08575, EC 2.2.1.2). Catalysed by transaldolase: talC-1 (LMOSLCC2755_0344), talC-2 (LMOSLCC2755_2766).
(8) D-Erythrose 4-phosphate + D-Xylulose 5-phosphate <=> D-Fructose 6-phosphate + D-Glyceraldehyde 3-phosphate. D-Fructose 6-phosphate + D-Glyceraldehyde 3-phosphate <=> D-Erythrose 4-phosphate + D-Xylulose 5-phosphate (R01067, EC 2.2.1.1). Catalysed by transketolase: tkt-1, LMOSLCC2755_1034, LMOSLCC2755_1035, tkt-2, tkt-3.
(9) D-Fructose 6-phosphate <=> alpha-D-Glucose 6-phosphate. alpha-D-Glucose 6-phosphate <=> D-Fructose 6-phosphate (R13199, EC 5.3.1.9). Catalysed by glucose-6-phosphate isomerase: pgi (LMOSLCC2755_2372).
(10) alpha-D-Glucose 6-phosphate <=> beta-D-Glucose 6-phosphate (R02739, EC 5.3.1.9). Catalysed by glucose-6-phosphate isomerase: pgi.

Phosphate acetyltransferase-acetate kinase pathway, acetyl-CoA => acetate (module M00579, complete in this genome):
(1) Acetyl-CoA <=> Acetyl phosphate. Acetyl-CoA + Orthophosphate <=> CoA + Acetyl phosphate (R00230, EC 2.3.1.8). Catalysed by phosphate acetyltransferase: pta (LMOSLCC2755_2166).
(2) Acetyl phosphate <=> Acetate. ATP + Acetate <=> ADP + Acetyl phosphate (R00315, EC 2.7.2.1). Catalysed by acetate kinase: ackA-1 (LMOSLCC2755_1160), ackA-2 (LMOSLCC2755_1589).

Reductive pentose phosphate cycle (Calvin cycle) (module M00165, partly present):
(1) CO2 + D-Ribulose 1,5-bisphosphate <=> 3-Phospho-D-glycerate. Reaction R00024. No gene is listed for this step.
(2) 3-Phospho-D-glycerate <=> 3-Phospho-D-glyceroyl phosphate. ATP + 3-Phospho-D-glycerate <=> ADP + 3-Phospho-D-glyceroyl phosphate (R01512, EC 2.7.2.3). Catalysed by phosphoglycerate kinase: pgk (LMOSLCC2755_2462).
(3) 3-Phospho-D-glyceroyl phosphate <=> D-Glyceraldehyde 3-phosphate. D-Glyceraldehyde 3-phosphate + Orthophosphate + NAD+ <=> 3-Phospho-D-glyceroyl phosphate + NADH + H+ (R01061, EC 1.2.1.12). Catalysed by glyceraldehyde 3-phosphate dehydrogenase (phosphorylating): gap (LMOSLCC2755_2463).
(4) D-Glyceraldehyde 3-phosphate <=> Glycerone phosphate (R01015, EC 5.3.1.1). Catalysed by triosephosphate isomerase (TIM): tpiA-1 (LMOSLCC2755_0347), tpi (LMOSLCC2755_2461).
(5) D-Glyceraldehyde 3-phosphate + Glycerone phosphate <=> D-Fructose 1,6-bisphosphate. D-Fructose 1,6-bisphosphate <=> Glycerone phosphate + D-Glyceraldehyde 3-phosphate (R01068, EC 4.1.2.13). Catalysed by fructose-bisphosphate aldolase, class II: LMOSLCC2755_0361, LMOSLCC2755_2199, LMOSLCC2755_2200.
(6) D-Fructose 1,6-bisphosphate <=> D-Fructose 6-phosphate. D-Fructose 1,6-bisphosphate + H2O <=> D-Fructose 6-phosphate + Orthophosphate (R00762, EC 3.1.3.11). Catalysed by fructose-1,6-bisphosphatase III: fbp (LMOSLCC2755_0828).
(7) D-Fructose 6-phosphate + D-Glyceraldehyde 3-phosphate <=> D-Erythrose 4-phosphate + D-Xylulose 5-phosphate. Reaction R01067 (tkt-1, LMOSLCC2755_1034, LMOSLCC2755_1035, tkt-2, tkt-3), as in step 8 of module M00004.
(8) D-Erythrose 4-phosphate + Glycerone phosphate <=> Sedoheptulose 1,7-bisphosphate. Sedoheptulose 1,7-bisphosphate <=> Glycerone phosphate + D-Erythrose 4-phosphate (R01829, EC 4.1.2.13). Catalysed by fructose-bisphosphate aldolase, class II: LMOSLCC2755_0361, LMOSLCC2755_2199, LMOSLCC2755_2200.
(9) From the product of step 7: D-Erythrose 4-phosphate + D-Fructose 6-phosphate <=> Sedoheptulose 7-phosphate + D-Glyceraldehyde 3-phosphate. Reaction R08575 (talC-1, talC-2), as in step 7 of module M00004.
(10) From the product of step 8: Sedoheptulose 1,7-bisphosphate <=> Sedoheptulose 7-phosphate. Reaction R01845. No gene is listed for this step.
(11) Sedoheptulose 7-phosphate + D-Glyceraldehyde 3-phosphate <=> D-Ribose 5-phosphate + D-Xylulose 5-phosphate. Reaction R01641 (tkt-1, LMOSLCC2755_1034, LMOSLCC2755_1035, tkt-2, tkt-3), as in step 6 of module M00004.
(12) D-Ribose 5-phosphate <=> D-Ribulose 5-phosphate. Reaction R01056 (rpiA, rpiB-1, rpiB-2, rpiB-3, rpiB-4), as in step 5 of module M00004.
(13) From the product of step 11: D-Xylulose 5-phosphate <=> D-Ribulose 5-phosphate. Reaction R01529 (LMOSLCC2755_0498, rpe-1, rpe-2, rpe-3, LMOSLCC2755_2681), as in step 4 of module M00004.
(14) D-Ribulose 5-phosphate <=> D-Ribulose 1,5-bisphosphate. Reaction R01523. No gene is listed for this step.

Reductive citrate cycle (Arnon-Buchanan cycle) (module M00173, partly present):
(1) Acetyl-CoA <=> Pyruvate. 2 Reduced ferredoxin + Acetyl-CoA + CO2 + 2 H+ <=> 2 Oxidized ferredoxin + Pyruvate + CoA (R01196, EC 1.2.7.1). Catalysed by pyruvate-ferredoxin/flavodoxin oxidoreductase: LMOSLCC2755_0827. Alternatively: Pyruvate + CoA + Oxidized flavodoxin <=> Acetyl-CoA + CO2 + Reduced flavodoxin (R10866, EC 1.2.8.1). Catalysed by pyruvate-ferredoxin/flavodoxin oxidoreductase: LMOSLCC2755_0827.
(2) Pyruvate <=> Phosphoenolpyruvate. ATP + Pyruvate + Orthophosphate <=> AMP + Phosphoenolpyruvate + Diphosphate (R00206, EC 2.7.9.1). Catalysed by pyruvate, orthophosphate dikinase: ppdK (LMOSLCC2755_1928).
(3) Phosphoenolpyruvate <=> Oxaloacetate. Reaction R00345. No gene is listed for this step.
* Alternative to steps 2-3: Pyruvate <=> Oxaloacetate. ATP + Pyruvate + HCO3- <=> ADP + Orthophosphate + Oxaloacetate (R00344, EC 6.4.1.1). Catalysed by pyruvate carboxylase: pycA (LMOSLCC2755_1070).
(4) Oxaloacetate <=> (S)-Malate. Reaction R00342. No gene is listed for this step.
(5) (S)-Malate <=> Fumarate. (S)-Malate <=> Fumarate + H2O (R01082, EC 4.2.1.2). Catalysed by fumarate hydratase, class II: fumC (LMOSLCC2755_2293).
(6) Fumarate <=> Succinate. Reaction R02164 or R00402. No gene is listed for this step.
(7) Succinate <=> Succinyl-CoA. Reaction R00405. No gene is listed for this step.
(8) Succinyl-CoA <=> 2-Oxoglutarate. Reaction R01197. No gene is listed for this step.
(9) 2-Oxoglutarate <=> Isocitrate. Isocitrate + NADP+ <=> 2-Oxoglutarate + CO2 + NADPH + H+ (R00267, EC 1.1.1.42). Catalysed by isocitrate dehydrogenase: citC (LMOSLCC2755_1574).
(10) Isocitrate <=> cis-Aconitate. Isocitrate <=> cis-Aconitate + H2O (R01900, EC 4.2.1.3). Catalysed by aconitate hydratase: acnA (LMOSLCC2755_1651).
(11) cis-Aconitate <=> Citrate. Citrate <=> cis-Aconitate + H2O (R01325, EC 4.2.1.3). Catalysed by aconitate hydratase: acnA.
(12) Citrate <=> (3S)-Citryl-CoA. Reaction R01322. No gene is listed for this step.
(13) (3S)-Citryl-CoA <=> Oxaloacetate + Acetyl-CoA. Reaction R00354. No gene is listed for this step.

Further reactions:
* Acetyl-CoA <=> Malonyl-CoA. ATP + Acetyl-CoA + HCO3- <=> ADP + Orthophosphate + Malonyl-CoA (R00742, EC 6.4.1.2). Catalysed by acetyl-CoA carboxylase, biotin carboxylase subunit: accC (LMOSLCC2755_1359); acetyl-CoA carboxylase carboxyl transferase subunit alpha: accA (LMOSLCC2755_1580); acetyl-CoA carboxylase carboxyl transferase subunit beta: accD (LMOSLCC2755_1581); acetyl-CoA carboxylase biotin carboxyl carrier protein: accB (LMOSLCC2755_1358).
* Propenoyl-CoA <=> Propanoyl-CoA. Propanoyl-CoA + NADP+ <=> Propenoyl-CoA + NADPH + H+ (R00919, EC 1.3.1.-). Catalysed by acrylyl-CoA reductase (NADPH): LMOSLCC2755_0774.
* Acetoacetyl-CoA <=> Acetyl-CoA. 2 Acetyl-CoA <=> CoA + Acetoacetyl-CoA (R00238, EC 2.3.1.9). Catalysed by acetyl-CoA C-acetyltransferase: LMOSLCC2755_1419.
* Catechol <=> 2-Hydroxymuconate semialdehyde. Catechol + Oxygen <=> 2-Hydroxymuconate semialdehyde (R00816, EC 1.13.11.2). Catalysed by catechol 2,3-dioxygenase: LMOSLCC2755_0655.
* 2-Hydroxymuconate <=> gamma-Oxalocrotonate (R03966, EC 5.3.2.6). Catalysed by 4-oxalocrotonate tautomerase: LMOSLCC2755_2570.
* Acetaldehyde <=> Acetyl-CoA. Acetaldehyde + CoA + NAD+ <=> Acetyl-CoA + NADH + H+ (R00228, EC 1.2.1.10). Catalysed by acetaldehyde dehydrogenase (acetylating): eutE (LMOSLCC2755_1172); acetaldehyde dehydrogenase / alcohol dehydrogenase: adhE (LMOSLCC2755_1644).
* 4-Methylcatechol <=> 2-Hydroxy-5-methyl-cis,cis-muconic semialdehyde. 4-Methylcatechol + Oxygen <=> 2-Hydroxy-5-methyl-cis,cis-muconic semialdehyde (R05295, EC 1.13.11.2). Catalysed by catechol 2,3-dioxygenase: LMOSLCC2755_0655.
* 2-Hydroxy-5-methyl-cis,cis-muconate <=> 2-Oxo-5-methyl-cis-muconate (R05389, EC 5.3.2.6). Catalysed by 4-oxalocrotonate tautomerase: LMOSLCC2755_2570.
* Oxaloacetate + Acetyl-CoA <=> Citrate. Citrate + CoA <=> Acetyl-CoA + H2O + Oxaloacetate (R00351, EC 2.3.3.1, 2.3.3.5). Catalysed by citrate synthase: citZ (LMOSLCC2755_1575).
* Isocitrate <=> Oxalosuccinate. Isocitrate + NADP+ <=> Oxalosuccinate + NADPH + H+ (R01899, EC 1.1.1.42). Catalysed by isocitrate dehydrogenase: citC.
* Oxalosuccinate <=> 2-Oxoglutarate. Oxalosuccinate <=> 2-Oxoglutarate + CO2 (R00268, EC 1.1.1.42). Catalysed by isocitrate dehydrogenase: citC.
* 2-Oxoglutarate <=> L-Glutamate. L-Glutamate + NADP+ + H2O <=> 2-Oxoglutarate + Ammonia + NADPH + H+ (R00248, EC 1.4.1.13, 1.4.1.4). Catalysed by glutamate dehydrogenase (NADP+): gdhA (LMOSLCC2755_0565); glutamate synthase (NADPH) large chain: gltB (LMOSLCC2755_1792); glutamate synthase (NADPH) small chain: gltD (LMOSLCC2755_1791).
* 5-Oxopentanoate <=> Glutarate. 5-Oxopentanoate + NAD+ + H2O <=> Glutarate + NADH + H+ (R02401, EC 1.2.1.20). Catalysed by succinate-semialdehyde dehydrogenase / glutarate-semialdehyde dehydrogenase: gabD (LMOSLCC2755_0914).
* Glycine <=> L-Serine. 5,10-Methylenetetrahydrofolate + Glycine + H2O <=> Tetrahydrofolate + L-Serine (R00945, EC 2.1.2.1). Catalysed by glycine hydroxymethyltransferase: glyA (LMOSLCC2755_2545).
* D-Glycerate <=> 2-Phospho-D-glycerate. D-Glycerate + ATP <=> 2-Phospho-D-glycerate + ADP (R08572, EC 2.7.1.165). Catalysed by glycerate 2-kinase: garK-1 (LMOSLCC2755_2759), garK-2 (LMOSLCC2755_2853).
* 2-Phospho-D-glycerate <=> Phosphoenolpyruvate. 2-Phospho-D-glycerate <=> Phosphoenolpyruvate + H2O (R00658, EC 4.2.1.11). Catalysed by enolase 1/2/3: eno (LMOSLCC2755_2459).
* Acetate <=> Acetyl-CoA. ATP + Acetate + CoA <=> AMP + Diphosphate + Acetyl-CoA (R00235, EC 6.2.1.1). Catalysed by acetyl-CoA synthetase: acsA (LMOSLCC2755_2743).
* Formate + Tetrahydrofolate <=> 10-Formyltetrahydrofolate. Tetrahydrofolate + Formate + ATP <=> ADP + Orthophosphate + 10-Formyltetrahydrofolate (R00943, EC 6.3.4.3). Catalysed by formate--tetrahydrofolate ligase: fhs (LMOSLCC2755_1937).
* 10-Formyltetrahydrofolate <=> 5,10-Methenyltetrahydrofolate. 5,10-Methenyltetrahydrofolate + H2O <=> 10-Formyltetrahydrofolate + H+ (R01655, EC 3.5.4.9). Catalysed by methylenetetrahydrofolate dehydrogenase (NADP+) / methenyltetrahydrofolate cyclohydrolase: folD (LMOSLCC2755_1362).
* 5,10-Methenyltetrahydrofolate <=> 5,10-Methylenetetrahydrofolate. 5,10-Methylenetetrahydrofolate + NADP+ <=> 5,10-Methenyltetrahydrofolate + NADPH (R01220, EC 1.5.1.5). Catalysed by methylenetetrahydrofolate dehydrogenase (NADP+) / methenyltetrahydrofolate cyclohydrolase: folD.
* 5,10-Methylenetetrahydrofolate <=> 5-Methyltetrahydrofolate. 5-Methyltetrahydrofolate + NAD+ <=> 5,10-Methylenetetrahydrofolate + NADH + H+ (R07168, EC 1.5.1.54). Catalysed by methionine synthase / methylenetetrahydrofolate reductase (NADH): LMOSLCC2755_1690.
* L-Aspartate <=> 4-Phospho-L-aspartate. ATP + L-Aspartate <=> ADP + 4-Phospho-L-aspartate (R00480, EC 2.7.2.4). Catalysed by aspartate kinase: LMOSLCC2755_1227, dapG (LMOSLCC2755_1441), LMOSLCC2755_2379.
* 4-Phospho-L-aspartate <=> L-Aspartate 4-semialdehyde. L-Aspartate 4-semialdehyde + Orthophosphate + NADP+ <=> 4-Phospho-L-aspartate + NADPH + H+ (R02291, EC 1.2.1.11). Catalysed by aspartate-semialdehyde dehydrogenase: asd (LMOSLCC2755_1442).
* Ascorbate <=> L-Ascorbate 6-phosphate. Protein N(pi)-phospho-L-histidine + Ascorbate <=> Protein histidine + L-Ascorbate 6-phosphate (R07671, EC 2.7.1.194). Catalysed by ascorbate PTS system EIIA or EIIAB component: LMOSLCC2755_2664; ascorbate PTS system EIIB component: LMOSLCC2755_2663; ascorbate PTS system EIIC component: LMOSLCC2755_2662.
* 3-Oxopropanoate <=> Acetyl-CoA. 3-Oxopropanoate + CoA + NAD+ <=> Acetyl-CoA + CO2 + NADH + H+ (R00705, EC 1.2.1.18, 1.2.1.27). Catalysed by malonate-semialdehyde dehydrogenase (acetylating) / methylmalonate-semialdehyde dehydrogenase: iolA (LMOSLCC2755_0381).
* 3-Oxopropanoate <=> Acetyl-CoA. 3-Oxopropanoate + CoA + NADP+ <=> Acetyl-CoA + CO2 + NADPH + H+ (R00706, EC 1.2.1.18). Catalysed by malonate-semialdehyde dehydrogenase (acetylating) / methylmalonate-semialdehyde dehydrogenase: iolA.
* D-Fructose 6-phosphate <=> D-Fructose 1,6-bisphosphate. ATP + D-Fructose 6-phosphate <=> ADP + D-Fructose 1,6-bisphosphate (R00756, EC 2.7.1.11). Catalysed by 6-phosphofructokinase 1: pfk (LMOSLCC2755_1579).
* (Z)-But-2-ene-1,2,3-tricarboxylate <=> (2S,3R)-3-Hydroxybutane-1,2,3-tricarboxylate. (2S,3R)-3-Hydroxybutane-1,2,3-tricarboxylate <=> (Z)-But-2-ene-1,2,3-tricarboxylate + H2O (R04425, EC 4.2.1.99). Catalysed by aconitate hydratase A / 2-methylisocitrate dehydratase: acnA.
* Pyruvate <=> Phosphoenolpyruvate. ATP + Pyruvate <=> ADP + Phosphoenolpyruvate (R00200, EC 2.7.1.40). Catalysed by pyruvate kinase: pyk (LMOSLCC2755_1578).
* Pyruvate <=> Acetyl-CoA. Pyruvate + CoA + NAD+ <=> Acetyl-CoA + CO2 + NADH + H+ (R00209, EC 1.2.1.104). Catalysed by pyruvate dehydrogenase E1 component subunit alpha: pdhA (LMOSLCC2755_1054); pyruvate dehydrogenase E1 component subunit beta: pdhB (LMOSLCC2755_1055); dihydrolipoyl dehydrogenase: pdhD (LMOSLCC2755_1057), LMOSLCC2755_1373; pyruvate dehydrogenase E2 component (dihydrolipoyllysine-residue acetyltransferase): pdhC (LMOSLCC2755_1056).
* Pyruvate <=> Acetyl-CoA. Acetyl-CoA + Formate <=> CoA + Pyruvate (R00212, EC 2.3.1.54). Catalysed by formate C-acetyltransferase: pflB (LMOSLCC2755_1410), LMOSLCC2755_1977.
* Succinate semialdehyde <=> Succinate. Succinate semialdehyde + NAD+ + H2O <=> Succinate + NADH + H+ (R00713, EC 1.2.1.16). Catalysed by succinate-semialdehyde dehydrogenase / glutarate-semialdehyde dehydrogenase: gabD.
* Succinate semialdehyde <=> Succinate. Succinate semialdehyde + NADP+ + H2O <=> Succinate + NADPH + H+ (R00714, EC 1.2.1.16, 1.2.1.79). Catalysed by succinate-semialdehyde dehydrogenase / glutarate-semialdehyde dehydrogenase: gabD.
* L-Glutamate <=> L-Glutamine. 2 L-Glutamate + NADP+ <=> L-Glutamine + 2-Oxoglutarate + NADPH + H+ (R00114, EC 1.4.1.13). Catalysed by glutamate synthase (NADPH) large chain: gltB; glutamate synthase (NADPH) small chain: gltD.
* 2-Oxoglutarate <=> Succinyl-CoA. 2-Oxoglutarate + CoA + NAD+ <=> Succinyl-CoA + CO2 + NADH + H+ (R08549, EC 1.2.1.105). Catalysed by dihydrolipoyl dehydrogenase: pdhD, LMOSLCC2755_1373.
* L-Glutamate <=> 4-Aminobutanoate. L-Glutamate <=> 4-Aminobutanoate + CO2 (R00261, EC 4.1.1.15). Catalysed by glutamate decarboxylase: LMOSLCC2755_0452, gadG (LMOSLCC2755_2368), gadB (LMOSLCC2755_2437).
* L-Glutamyl-tRNA(Glu) <=> (S)-4-Amino-5-oxopentanoate. L-Glutamyl-tRNA(Glu) + NADPH + H+ <=> (S)-4-Amino-5-oxopentanoate + tRNA(Glu) + NADP+ (R04109, EC 1.2.1.70). Catalysed by glutamyl-tRNA reductase: hemA (LMOSLCC2755_1565).
* (S)-4-Amino-5-oxopentanoate <=> 5-Aminolevulinate. 5-Aminolevulinate <=> (S)-4-Amino-5-oxopentanoate (R02272, EC 5.4.3.8). Catalysed by glutamate-1-semialdehyde 2,1-aminomutase: hemL (LMOSLCC2755_1561), gsaB (LMOSLCC2755_1697).
* 5-Aminolevulinate <=> Porphobilinogen. 2 5-Aminolevulinate <=> Porphobilinogen + 2 H2O (R00036, EC 4.2.1.24). Catalysed by porphobilinogen synthase: hemB (LMOSLCC2755_1562).
* Porphobilinogen <=> Hydroxymethylbilane. 4 Porphobilinogen + H2O <=> Hydroxymethylbilane + 4 Ammonia (R00084, EC 2.5.1.61). Catalysed by hydroxymethylbilane synthase: hemC (LMOSLCC2755_1564).
* Hydroxymethylbilane <=> Uroporphyrinogen III. Hydroxymethylbilane <=> Uroporphyrinogen III + H2O (R03165, EC 4.2.1.75). Catalysed by uroporphyrinogen-III synthase: hemD (LMOSLCC2755_1563); uroporphyrinogen III methyltransferase / synthase: cobA (LMOSLCC2755_1193).
* Uroporphyrinogen III <=> Precorrin 2. 2 S-Adenosyl-L-methionine + Uroporphyrinogen III <=> 2 S-Adenosyl-L-homocysteine + Precorrin 2 (R03194, EC 2.1.1.107). Catalysed by uroporphyrinogen III methyltransferase / synthase: cobA.
* 3-Phospho-D-glycerate <=> 3-Phosphonooxypyruvate. 3-Phospho-D-glycerate + NAD+ <=> 3-Phosphonooxypyruvate + NADH + H+ (R01513, EC 1.1.1.95). Catalysed by D-3-phosphoglycerate dehydrogenase / 2-oxoglutarate reductase: LMOSLCC2755_2845.
* Glycerone phosphate <=> Methylglyoxal. Glycerone phosphate <=> Methylglyoxal + Orthophosphate (R01016, EC 4.2.3.3). Catalysed by methylglyoxal synthase: mgsA (LMOSLCC2755_1966).
* D-Ribose 5-phosphate <=> 5-Phospho-alpha-D-ribose 1-diphosphate. ATP + D-Ribose 5-phosphate <=> AMP + 5-Phospho-alpha-D-ribose 1-diphosphate (R01049, EC 2.7.6.1). Catalysed by ribose-phosphate pyrophosphokinase: prs-1 (LMOSLCC2755_0198), prs-2 (LMOSLCC2755_0508).
* D-Lysine <=> 6-Amino-2-oxohexanoate. D-Lysine + 2-Oxo acid <=> 6-Amino-2-oxohexanoate + D-Amino acid (R02851, EC 2.6.1.21). Catalysed by D-alanine transaminase: dat (LMOSLCC2755_1629).
* L-Serine <=> O-Acetyl-L-serine. L-Serine + Acetyl-CoA <=> O-Acetyl-L-serine + CoA (R00586, EC 2.3.1.30). Catalysed by serine O-acetyltransferase: cysE (LMOSLCC2755_0236).
* Hydrogen sulfide + O-Acetyl-L-serine <=> Acetate + L-Cysteine. O-Acetyl-L-serine + Hydrogen sulfide <=> L-Cysteine + Acetate (R00897, EC 2.5.1.47). Catalysed by cysteine synthase: cysK (LMOSLCC2755_0221).
* L-Serine <=> 5,10-Methylenetetrahydromethanopterin. L-Serine + 5,6,7,8-Tetrahydromethanopterin <=> 5,10-Methylenetetrahydromethanopterin + Glycine + H2O (R09099, EC 2.1.2.1). Catalysed by glycine hydroxymethyltransferase: glyA.
* 2-Phospho-D-glycerate <=> 3-Phospho-D-glycerate (R01518, EC 5.4.2.11, 5.4.2.12). Catalysed by 2,3-bisphosphoglycerate-dependent phosphoglycerate mutase: gpm (LMOSLCC2755_2273); 2,3-bisphosphoglycerate-independent phosphoglycerate mutase: pgm (LMOSLCC2755_2460).
* alpha-D-Glucose 6-phosphate <=> beta-D-Fructose 6-phosphate (R02740, EC 5.3.1.9). Catalysed by glucose-6-phosphate isomerase: pgi.
* Formate <=> CO2. Formate + NAD+ <=> H+ + CO2 + NADH (R00519, EC 1.17.1.9). Catalysed by formate dehydrogenase major subunit: fdhF (LMOSLCC2755_2592).
* 2,3-Dihydroxytoluene <=> 2-Hydroxy-6-keto-2,4-heptadienoate. 2,3-Dihydroxytoluene + Oxygen <=> 2-Hydroxy-6-keto-2,4-heptadienoate (R04089, EC 1.13.11.2). Catalysed by catechol 2,3-dioxygenase: LMOSLCC2755_0655.
* D-Gluconic acid <=> 6-Phospho-D-gluconate. ATP + D-Gluconic acid <=> ADP + 6-Phospho-D-gluconate (R01737, EC 2.7.1.12). Catalysed by gluconokinase: gntK (LMOSLCC2755_2735).
* L-Aspartate 4-semialdehyde <=> (2S,4S)-4-Hydroxy-2,3,4,5-tetrahydrodipicolinate. L-Aspartate 4-semialdehyde + Pyruvate <=> (2S,4S)-4-Hydroxy-2,3,4,5-tetrahydrodipicolinate + H2O (R10147, EC 4.3.3.7). Catalysed by 4-hydroxy-tetrahydrodipicolinate synthase: dapA (LMOSLCC2755_1440).
* Ammonia <=> L-Glutamine. ATP + L-Glutamate + Ammonia <=> ADP + Orthophosphate + L-Glutamine (R00253, EC 6.3.1.2). Catalysed by glutamine synthetase: glnA (LMOSLCC2755_1302).
* Allantoate <=> (S)-Ureidoglycine. Allantoate + H2O <=> (S)-Ureidoglycine + Ammonia + CO2 (R02423, EC 3.5.3.9). Catalysed by allantoate deiminase: argE (LMOSLCC2755_0542).
* Acrylic acid <=> Acrylamide. Acrylic acid + Ammonia <=> Acrylamide + H2O (R05551, EC 3.5.1.4). Catalysed by amidase: LMOSLCC2755_0847, LMOSLCC2755_2616.
* 3'-Phosphoadenylyl sulfate <=> Adenylyl sulfate. 3'-Phosphoadenylyl sulfate + H2O <=> Adenylyl sulfate + Orthophosphate (R00508, EC 3.1.3.7). Catalysed by bifunctional oligoribonuclease and PAP phosphatase NrnA: LMOSLCC2755_1583.
* O-Succinyl-L-homoserine + Hydrogen sulfide <=> L-Homocysteine + Succinate (R01288, EC 2.5.1.48). Catalysed by cystathionine gamma-synthase: metC-2 (LMOSLCC2755_1692).
* Carbamoyl phosphate <=> Ammonia + CO2. ATP + Ammonia + HCO3- <=> ADP + Carbamoyl phosphate + H2O (R00150, EC 2.7.2.2). Catalysed by carbamate kinase: arcC (LMOSLCC2755_0044).
* D-Glucose 1-phosphate <=> UDP-glucose. UTP + D-Glucose 1-phosphate <=> Diphosphate + UDP-glucose (R00289, EC 2.7.7.9). Catalysed by UTP--glucose-1-phosphate uridylyltransferase: galU (LMOSLCC2755_1076).
* Ethanol <=> Acetaldehyde. Ethanol + NAD+ <=> Acetaldehyde + NADH + H+ (R00754, EC 1.1.1.1). Catalysed by acetaldehyde dehydrogenase / alcohol dehydrogenase: adhE.
* D-Fructose 1-phosphate <=> Glycerone phosphate. D-Fructose 1-phosphate <=> Glycerone phosphate + D-Glyceraldehyde (R02568, EC 4.1.2.13). Catalysed by fructose-bisphosphate aldolase, class II: LMOSLCC2755_0361, LMOSLCC2755_2199, LMOSLCC2755_2200.
* alpha-D-Glucose <=> beta-D-Glucose (R01602, EC 5.1.3.3). Catalysed by aldose 1-epimerase: mro (LMOSLCC2755_2481).
* beta-D-Glucose <=> beta-D-Glucose 6-phosphate. ATP + beta-D-Glucose <=> ADP + beta-D-Glucose 6-phosphate (R01600, EC 2.7.1.2). Catalysed by glucokinase: glcK (LMOSLCC2755_1341).
* alpha-D-Glucose <=> alpha-D-Glucose 6-phosphate. ATP + alpha-D-Glucose <=> ADP + alpha-D-Glucose 6-phosphate (R01786, EC 2.7.1.2). Catalysed by glucokinase: glcK.
* D-Glucose 1-phosphate <=> alpha-D-Glucose 6-phosphate (R00959, EC 5.4.2.2). Catalysed by phosphoglucomutase: LMOSLCC2755_2480.
* Butanal <=> Butanoyl-CoA. Butanal + CoA + NAD+ <=> Butanoyl-CoA + NADH + H+ (R01172, EC 1.2.1.10). Catalysed by acetaldehyde dehydrogenase (acetylating): eutE; acetaldehyde dehydrogenase / alcohol dehydrogenase: adhE.
* 3D-3,5/4-Trihydroxycyclohexane-1,2-dione <=> 5-Deoxy-D-glucuronate. 3D-3,5/4-Trihydroxycyclohexane-1,2-dione + H2O <=> 5-Deoxy-D-glucuronate (R08603, EC 3.7.1.22). Catalysed by 3D-(3,5/4)-trihydroxycyclohexane-1,2-dione acylhydrolase (decyclizing): iolD (LMOSLCC2755_0384).
* 5-Deoxy-D-glucuronate <=> 2-Deoxy-5-keto-D-gluconic acid (R08503, EC 5.3.1.30). Catalysed by 5-deoxy-glucuronate isomerase: iolB (LMOSLCC2755_0382).
* 2-Deoxy-5-keto-D-gluconic acid <=> 2-Deoxy-5-keto-D-gluconic acid 6-phosphate. 2-Deoxy-5-keto-D-gluconic acid + ATP <=> 2-Deoxy-5-keto-D-gluconic acid 6-phosphate + ADP (R05661, EC 2.7.1.92). Catalysed by 5-dehydro-2-deoxygluconokinase: iolC (LMOSLCC2755_0383).
* 2-Deoxy-5-keto-D-gluconic acid 6-phosphate <=> Glycerone phosphate. 2-Deoxy-5-keto-D-gluconic acid 6-phosphate <=> 3-Oxopropanoate + Glycerone phosphate (R05378, EC 4.1.2.29). Catalysed by 6-phospho-5-dehydro-2-deoxy-D-gluconate aldolase: fbaA (LMOSLCC2755_2562).
* Benzoyl phosphate <=> Benzoate. Benzoyl phosphate + H2O <=> Benzoate + Orthophosphate (R01421, EC 3.6.1.7). Catalysed by acylphosphatase: LMOSLCC2755_1384.
* L-Homoserine <=> O-Phospho-L-homoserine. ATP + L-Homoserine <=> ADP + O-Phospho-L-homoserine (R01771, EC 2.7.1.39). Catalysed by homoserine kinase: thrB (LMOSLCC2755_2551).
* O-Phospho-L-homoserine <=> L-Threonine. O-Phospho-L-homoserine + H2O <=> L-Threonine + Orthophosphate (R01466, EC 4.2.3.1). Catalysed by threonine synthase: thrC (LMOSLCC2755_2552).
* L-Homoserine <=> L-Aspartate 4-semialdehyde. L-Homoserine + NAD+ <=> L-Aspartate 4-semialdehyde + NADH + H+ (R01773, EC 1.1.1.3). Catalysed by homoserine dehydrogenase: hom (LMOSLCC2755_2553).
* L-Homoserine <=> L-Aspartate 4-semialdehyde. L-Homoserine + NADP+ <=> L-Aspartate 4-semialdehyde + NADPH + H+ (R01775, EC 1.1.1.3). Catalysed by homoserine dehydrogenase: hom.
* L-Homoserine <=> O-Succinyl-L-homoserine. Succinyl-CoA + L-Homoserine <=> CoA + O-Succinyl-L-homoserine (R01777, EC 2.3.1.46). Catalysed by homoserine O-acetyltransferase/O-succinyltransferase: metX (LMOSLCC2755_0600).
* L-Rhamnose <=> L-Rhamnulose (R02437, EC 5.3.1.14). Catalysed by L-rhamnose isomerase: rhaA (LMOSLCC2755_2868).
* L-Rhamnulose <=> L-Rhamnulose 1-phosphate. ATP + L-Rhamnulose <=> ADP + L-Rhamnulose 1-phosphate (R03014, EC 2.7.1.5). Catalysed by rhamnulokinase: rhaB (LMOSLCC2755_2869).
* L-Rhamnulose 1-phosphate <=> (S)-Lactaldehyde + Glycerone phosphate. L-Rhamnulose 1-phosphate <=> Glycerone phosphate + (S)-Lactaldehyde (R02263, EC 4.1.2.19). Catalysed by rhamnulose-1-phosphate aldolase: rhaD (LMOSLCC2755_2867).
* (S)-Lactate <=> Pyruvate. (S)-Lactate + NAD+ <=> Pyruvate + NADH + H+ (R00703, EC 1.1.1.27). Catalysed by L-lactate dehydrogenase: ldh-1 (LMOSLCC2755_0208), ldh-2 (LMOSLCC2755_1541), LMOSLCC2755_1679.
* N-Succinyl-LL-2,6-diaminoheptanedioate <=> LL-2,6-Diaminoheptanedioate. N-Succinyl-LL-2,6-diaminoheptanedioate + H2O <=> Succinate + LL-2,6-Diaminoheptanedioate (R02734, EC 3.5.1.18). Catalysed by succinyl-diaminopimelate desuccinylase: dapE (LMOSLCC2755_0269), pepV (LMOSLCC2755_1630).
* LL-2,6-Diaminoheptanedioate <=> meso-2,6-Diaminoheptanedioate (R02735, EC 5.1.1.7). Catalysed by diaminopimelate epimerase: dapF (LMOSLCC2755_2071).
* meso-2,6-Diaminoheptanedioate <=> L-Lysine. meso-2,6-Diaminoheptanedioate <=> L-Lysine + CO2 (R00451, EC 4.1.1.20). Catalysed by diaminopimelate decarboxylase: lysA (LMOSLCC2755_2012).
* L-Fuculose 1-phosphate <=> (S)-Lactaldehyde + Glycerone phosphate. L-Fuculose 1-phosphate <=> Glycerone phosphate + (S)-Lactaldehyde (R02262, EC 4.1.2.17). Catalysed by L-fuculose-phosphate aldolase: LMOSLCC2755_2157.
* D-Fructose <=> D-Fructose 1-phosphate. Protein N(pi)-phospho-L-histidine + D-Fructose <=> Protein histidine + D-Fructose 1-phosphate (R03232, EC 2.7.1.202). Catalysed by fructose PTS system EIIA component: LMOSLCC2755_0359, LMOSLCC2755_0406, LMOSLCC2755_0431, LMOSLCC2755_0638, LMOSLCC2755_2203; fructose PTS system EIIB component: LMOSLCC2755_0407, LMOSLCC2755_0432, LMOSLCC2755_2202; fructose PTS system EIIBC or EIIC component: LMOSLCC2755_0360, LMOSLCC2755_0408, LMOSLCC2755_0433, LMOSLCC2755_2201, fruA (LMOSLCC2755_2339), LMOSLCC2755_2756.
* D-Allose 6-phosphate <=> D-Allulose 6-phosphate (R09030, EC 5.3.1.6). Catalysed by ribose 5-phosphate isomerase B: rpiB-1, rpiB-2, rpiB-3, rpiB-4.
* O-Phospho-L-serine <=> 3-Phosphonooxypyruvate. O-Phospho-L-serine + 2-Oxoglutarate <=> 3-Phosphonooxypyruvate + L-Glutamate (R04173, EC 2.6.1.52). Catalysed by phosphoserine aminotransferase: serC (LMOSLCC2755_2846).
* 2,3,4,5-Tetrahydrodipicolinate <=> (2S,4S)-4-Hydroxy-2,3,4,5-tetrahydrodipicolinate. 2,3,4,5-Tetrahydrodipicolinate + NAD+ + H2O <=> (2S,4S)-4-Hydroxy-2,3,4,5-tetrahydrodipicolinate + NADH + H+ (R04198, EC 1.17.1.8). Catalysed by 4-hydroxy-tetrahydrodipicolinate reductase: dapB (LMOSLCC2755_1967).
* 2,3,4,5-Tetrahydrodipicolinate <=> (2S,4S)-4-Hydroxy-2,3,4,5-tetrahydrodipicolinate. 2,3,4,5-Tetrahydrodipicolinate + NADP+ + H2O <=> (2S,4S)-4-Hydroxy-2,3,4,5-tetrahydrodipicolinate + NADPH + H+ (R04199, EC 1.17.1.8). Catalysed by 4-hydroxy-tetrahydrodipicolinate reductase: dapB.
* N-Succinyl-LL-2,6-diaminoheptanedioate <=> N-Succinyl-2-L-amino-6-oxoheptanedioate. N-Succinyl-LL-2,6-diaminoheptanedioate + 2-Oxoglutarate <=> N-Succinyl-2-L-amino-6-oxoheptanedioate + L-Glutamate (R04475, EC 2.6.1.17). Catalysed by acetylornithine/N-succinyldiaminopimelate aminotransferase: argD (LMOSLCC2755_1597).
* 3-Sulfocatechol <=> 2-Hydroxymuconate. 3-Sulfocatechol + Oxygen + H2O <=> 2-Hydroxymuconate + Sulfite (R07795, EC 1.13.11.2). Catalysed by catechol 2,3-dioxygenase: LMOSLCC2755_0655.
* trans-3-Chloro-2-propene-1-ol <=> trans-3-Chloroallyl aldehyde. trans-3-Chloro-2-propene-1-ol + NAD+ <=> trans-3-Chloroallyl aldehyde + NADH + H+ (R05233, EC 1.1.1.1). Catalysed by acetaldehyde dehydrogenase / alcohol dehydrogenase: adhE.
* cis-3-Chloro-2-propene-1-ol <=> cis-3-Chloroallyl aldehyde. cis-3-Chloro-2-propene-1-ol + NAD+ <=> cis-3-Chloroallyl aldehyde + NADH + H+ (R05234, EC 1.1.1.1). Catalysed by acetaldehyde dehydrogenase / alcohol dehydrogenase: adhE.
* 3-Vinylcatechol <=> 2-Hydroxy-6-oxoocta-2,4,7-trienoate. 3-Vinylcatechol + Oxygen <=> 2-Hydroxy-6-oxoocta-2,4,7-trienoate (R05404, EC 1.13.11.2). Catalysed by catechol 2,3-dioxygenase: LMOSLCC2755_0655.
* 4-Chlorocatechol <=> 5-Chloro-2-hydroxymuconic semialdehyde. 4-Chlorocatechol + Oxygen <=> 5-Chloro-2-hydroxymuconic semialdehyde (R05406, EC 1.13.11.2). Catalysed by catechol 2,3-dioxygenase: LMOSLCC2755_0655.
* Lactoyl-CoA <=> (S)-Lactate. Lactoyl-CoA + Acetate <=> (S)-Lactate + Acetyl-CoA (R05508, EC 2.8.3.1). Catalysed by propionate CoA-transferase: pct (LMOSLCC2755_2239).
* 1-Hydroxymethylnaphthalene <=> 1-Naphthaldehyde. 1-Hydroxymethylnaphthalene + NAD+ <=> 1-Naphthaldehyde + NADH + H+ (R06917, EC 1.1.1.1). Catalysed by acetaldehyde dehydrogenase / alcohol dehydrogenase: adhE.
* (2-Naphthyl)methanol <=> 2-Naphthaldehyde. (2-Naphthyl)methanol + NAD+ <=> 2-Naphthaldehyde + NADH + H+ (R06927, EC 1.1.1.1). Catalysed by acetaldehyde dehydrogenase / alcohol dehydrogenase: adhE.
* 2-Phenylacetamide <=> Phenylacetic acid. 2-Phenylacetamide + H2O <=> Phenylacetic acid + Ammonia (R02540, EC 3.5.1.4). Catalysed by amidase: LMOSLCC2755_0847, LMOSLCC2755_2616.
* Benzamide <=> Benzoate. Benzamide + H2O <=> Benzoate + Ammonia (R05590, EC 3.5.1.4). Catalysed by amidase: LMOSLCC2755_0847, LMOSLCC2755_2616.
* Methanesulfonic acid <=> Sulfite. Methanesulfonic acid + Reduced FMN + Oxygen <=> FMN + Sulfite + H2O + Formaldehyde (R10206, EC 1.14.14.34, 1.14.14.5). Catalysed by FMN reductase: LMOSLCC2755_2355.

Modules complete in this genome:
* Pentose phosphate pathway (Pentose phosphate cycle) (M00004)
* Pentose phosphate pathway, oxidative phase, glucose-6P => ribulose-5P (M00006)
* Pentose phosphate pathway, non-oxidative phase, fructose-6P => ribose-5P (M00007)
* Phosphate acetyltransferase-acetate kinase pathway, acetyl-CoA => acetate (M00579)
